gapfilled_cpd00264_c0 (C-CoMP-STC/GEM-mit1002): Peptidoglycan biosynthesis
Organism: an organism or community that the file does not name
7 reactions and 6 genes.
The model file names no subsystems; reactions are grouped by the subsystem or pathway that their identifiers have in BiGG, VMH, KEGG or MetaCyc, so a group may be only a fragment of its pathway.

1. UDP-N-acetylmuramoyl-L-alanyl-D-glutamyl-L-lysine:alanyl-D-alanine (rxn03141_c0), EC 6.3.2.10
   ATP + Ala-Ala + UDP-N-acetylmuramoyl-L-alanyl-gamma-D-glutamyl-L-lysine -> ADP + Phosphate + H+ + UDPMurAc(oyl-L-Ala-D-gamma-Glu-L-Lys-D-Ala-D-Ala)  (cytosol)
   Genes: 2926

2. UDPMurAc(oyl-L-Ala-D-gamma-Glu-L-Lys-D-Ala-D-Ala):undecaprenyl-phosphate phospho-N-acetylmuramoyl-pentapeptide-transferase (rxn03903_c0), EC 2.7.8.13
   Undecaprenylphosphate + UDPMurAc(oyl-L-Ala-D-gamma-Glu-L-Lys-D-Ala-D-Ala) <-> UMP + MurAc(oyl-L-Ala-D-gamma-Glu-L-Lys-D-Ala-D-Ala)-diphospho- undecaprenol  (cytosol)
   Genes: 2925

3. UDP-N-acetylmuramoyl-L-alanyl-gamma-D-glutamyl-meso-2,6-diaminopimeloyl-D-alanyl-D-alanine:undecaprenyl-phosphate phospho-N-acetylmuramoyl-pentapeptide-transferase (rxn03904_c0), EC 2.7.8.13
   Undecaprenylphosphate + UDP-N-acetylmuramoyl-L-alanyl-D-glutamyl-6-carboxy-L-lysyl-D-alanyl- D-alanine <-> UMP + Undecaprenyl-diphospho-N-acetylmuramoyl-L-alanyl-D-glutamyl-meso-2-6-diaminopimeloyl-D-alanyl-D-alanine  (cytosol)
   Genes: 2925

4. UDP-N-acetyl-D-glucosamine:undecaprenyl-diphospho-N-acetylmuramoyl-L-alanyl-gamma-D-glutamyl-meso-2,6-diaminopimeloyl-D-alanyl-D-alanine 4-beta-N-acetylglucosaminlytransferase (rxn03408_c0), EC 2.4.1.227
   UDP-N-acetylglucosamine + Undecaprenyl-diphospho-N-acetylmuramoyl-L-alanyl-D-glutamyl-meso-2-6-diaminopimeloyl-D-alanyl-D-alanine <-> UDP + Undecaprenyl-diphospho-N-acetylmuramoyl--N-acetylglucosamine-L-ala-D-glu-meso-2-6-diaminopimeloyl-D-ala-D-ala  (cytosol)
   Genes: 2922

5. UDP-N-acetyl-D-glucosamine:N-acetyl-alpha-D-muramyl(oyl-L-Ala-gamma-D-Glu-L-Lys-D-Ala-D-Ala)-diphosphoundecaprenol 4-beta-N-acetylglucosaminlytransferase (rxn03933_c0), EC 2.4.1.227
   UDP-N-acetylglucosamine + MurAc(oyl-L-Ala-D-gamma-Glu-L-Lys-D-Ala-D-Ala)-diphospho- undecaprenol <-> UDP + Undecaprenyl-diphospho-N-acetylmuramoyl-(N-acetylglucosamine)-L-alanyl-gamma-D-glutamyl-L-lysyl-D-alanyl-D-alanine  (cytosol)
   Genes: 2922

6. Undecaprenyl-diphospho-N-acetylmuramoyl-(N-acetylglucosamine)-L-alanyl-gamma-D-glutamyl-L-lysyl-D-alanyl-D-alanine:ammonia ligase (ADP-forming) (rxn03407_c0), EC 6.3.5.-
   ATP + NH3 + Undecaprenyl-diphospho-N-acetylmuramoyl-(N-acetylglucosamine)-L-alanyl-gamma-D-glutamyl-L-lysyl-D-alanyl-D-alanine -> ADP + Phosphate + H+ + Undecaprenyl-diphospho-N-acetylmuramoyl-(N-acetylglucosamine)-L-alanyl-D-isoglutaminyl-L-lysyl-D-alanyl-D-alanine  (cytosol)
   Genes: 3079

7. Undecaprenyl-diphosphate phosphohydrolase (rxn03901_c0), EC 3.6.1.27
   H2O + Bactoprenyl diphosphate -> Phosphate + 2 H+ + Undecaprenylphosphate  (cytosol)
   Genes: 2357 or 722